504 (emmaatlls/git_repository_emma): Alternate Carbon, Ascorbate and Aldarate Metabolism
Organism: an organism or community that the file does not name
5 reactions and 4 genes.
The model file names no subsystems; reactions are grouped by the subsystem or pathway that their identifiers have in BiGG, VMH, KEGG or MetaCyc, so a group may be only a fragment of its pathway.

1. 5 dehydro 4 deoxyglucarate dehydratase   decarboxylating (5DH4DGLCD)
   5-Dehydro-4-deoxy-D-glucarate + H+ => 2 5 Dioxopentanoate + CO2 + H2O  (cytosol)
   Genes: BJFLDI_01400

2. Ketoglutarate semialdehyde dehydrogenase (DOPDH)
   2 5 Dioxopentanoate + H2O + NADP+ <=> 2-Oxoglutarate + 2 H+ + NADPH  (cytosol)
   Genes: BJFLDI_01399

3. 2 5 diketo D gluconate reductase (DKGLCNR3)
   2,5-diketo-D-gluconate + H+ + NADPH => 2-Dehydro-D-gluconate + NADP+  (cytosol)
   Genes: BJFLDI_05489

4. Galacturonate dehydrogenase (GALURDH)
   D-Galacturonate + H2O + NAD+ <=> D-Galactarate + 2 H+ + NADH  (cytosol)
   Genes: BJFLDI_01406

5. Glucoronate dehydrogenase (GLCURDH)
   D-Glucuronate + H2O + NAD+ <=> D-Glucarate + 2 H+ + NADH  (cytosol)
   Genes: BJFLDI_01406